Exchange and demand reactions in an organism or community that the file does not name
Subsystem of JX_bin_13_pep (JianfengLiu1/Biohydrogen_GEMs_iMeta), a genome-scale metabolic model of an organism or community that the file does not name. It holds 124 reactions.

Boundary reactions, extracellular space, leaves the system: 4-Aminobutanoate; 6-Phospho-D-gluconate; 3 hydroxyoctanoic acid; 3 Hydroxytetradecanoic acid; L Arabinitol; Acetaldehyde; N-Acetyl-D-mannosamine; R Acetoin; D-Alanyl-D-alanine; L-Arabinose; L-Arginine; Benzoate; Cellulose (n=4 repeating units); Citrate; Carboxymycobactin T (R=8 carbon, final carbon is carboxyl group); CO2; Coenzyme A; Cytosine; Decanoate (n-C10:0); Ferrypyoverdine P putida KT2440 specific; D-Fructose; Glycolaldehyde; D-Glucose; Beta-1,3/1,4-glucan (Barley, n=4, Glc beta1->3,4 Glc); Beta-1,3/1,4-glucan (Barley, n=6, Glc beta1->3,4 Glc); Guanine; Hexanoate (n-C6:0); D-Lactate; Lactose; Laminaribiose; L-Malate; Maltose; Maltoheptaose; Maltohexaose; Maltotriose; D-Mannose 6-phosphate; Methanol; D-Methionine; L-Methionine; Nicotinate; Nicotinamide; NMN; O2; Octadecenoate (n-C18:1); Octanoate (n-C8:0); Protoheme; (R)-Pantothenate; Propanoyl phosphate; L-Proline; Putrescine; Pyoverdine P putida specific; Riboflavin C17H20N4O6; Salicylate; Spermidine; Succinate; Sucrose; L-tartrate; Taurine; Thiamin; Thymine; L-Tryptophan; Undecaprenyl phosphate; Uracil; Urea; Xylotriose; Xylan (4 backbone units, 1 glcur side chain); Xylan (8 backbone units, 2 glcur side chain); Xylobiose; L-Histidine; D-Galacturonate; L-Tyrosine; GLCN; L-Inositol; Xylose; D-Mannitol; Glycerol; Coniferol; L-Threonine; L-Leucine; Formate; D-Mannose; Ornithine; L-Valine; L-Aspartate; Glycine; L-Serine; L-Isoleucine; L-Alanine; Acetate; TRHL; Pyruvate; L-Cysteine; Methanamine; CELB; L-Asparagine; Oxalate; Galactose; L-Lysine; L-Phenylalanine; L-Glutamate; L-Glutamine.

Boundary reactions, extracellular space, both ways: Calcium; Cadmium; Chloride; Co2+; Copper; Fe2+; Iron (Fe3+); Hydrogen peroxide; H2O; Hydrogen sulfide; H+; Potassium; Magnesium; Manganese; Sodium; Ammonium; Nitrite; Nitrate; Phosphate; Zinc.

Boundary reactions, cytosol, leaves the system: Heme O C49H56FeN4O5; Glycolaldehyde.

Boundary reactions, cytosol, both ways: Sulfate.